Propanoate metabolism in Mesotoga prima MesG1.Ag.4.2
Subsystem of Path2Models BMID000000142744, a genome-scale metabolic model of Mesotoga prima MesG1.Ag.4.2. It holds 8 reactions and 9 genes.
The model assigns no subsystems; reactions are grouped by the KEGG pathway of their KEGG reaction, so a group may be only a fragment of its pathway. Arrows are two-way because the pipeline did not curate directions.

reaction | equation | compartment | EC | gene rule | PMID
MNXR3604_i: (R)-Methylmalonyl-CoA CoA-carbonylmutase | succinyl-CoA(5-) <=> (R)-methylmalonyl-CoA(5-) | intracellular | 5.4.99.2 | THEBA_RS07555 or THEBA_RS07560 | -
MNXR3601_i: Methylmalonyl-CoA epimerase | (R)-methylmalonyl-CoA(5-) <=> (S)-methylmalonyl-CoA(5-) | intracellular | 5.1.99.1 | mce | -
MNXR3520_i: glycerone-phosphate phosphate-lyase (methylglyoxal-forming) | methylglyoxal + phosphate <=> glycerone phosphate | intracellular | 4.2.3.3 | THEBA_RS14040 | -
MNXR4375_i: ATP:propanoate phosphotransferase | ATP + propionate <=> propanoyl phosphate + ADP | intracellular | 2.7.2.1, 2.7.2.15 | THEBA_RS02280 | -
MNXR4501_i: propanoyl-CoA:phosphate propanoyltransferase | CoA + propanoyl phosphate <=> propionyl-CoA(4-) + phosphate | intracellular | 2.3.1.8, 2.3.1.n10 | pduL | -
MNXR96_i: 2-Hydroxybutyrate:NAD+ oxidoreductase | H(+) + NADH(2-) + 2-oxobutanoate <=> 2-hydroxybutyrate + NAD(+) | intracellular | 1.1.1.27 | THEBA_RS06835 | -
MNXR341_i: Acetyl-CoA:acetyl-CoA C-acetyltransferase | CoA + acetoacetyl-CoA(4-) <=> 2 acetyl-CoA(4-) | intracellular | 2.3.1.16, 2.3.1.9 | THEBA_RS07100 | -
MNXR340_i: Acetoacetyl-CoA:acetate CoA-transferase | acetoacetate + acetyl-CoA(4-) <=> acetoacetyl-CoA(4-) + acetate | intracellular | 2.8.3.8 | THEBA_RS02565 | -

Genes: THEBA_RS07100, THEBA_RS07555, THEBA_RS07560, mce, THEBA_RS14040, pduL, THEBA_RS02280, THEBA_RS02565, THEBA_RS06835